Metabolic pathways - Pseudomonas vanderleydeniana (part 9 of 10)
KEGG pathway pvw01100
Organism: Pseudomonas vanderleydeniana (Prokaryotes > Bacteria > other Gammaproteobacteria > Pseudomonas)
Derived from the reference map by orthology, which does not show that the pathway is active here.

## Further reactions
- GDP-D-mannuronate <=> (beta-D-Mannuronate)n. GDP-D-mannuronate + (beta-D-Mannuronate)n <=> (beta-D-Mannuronate)n + GDP (R08692, EC 2.4.1.33). Catalysed by mannuronan synthase: alg8 (HU752_027435); mannuronan synthase: HU752_027440.
- (beta-D-Mannuronate)n <=> (Alginate)n (R08693, EC 5.1.3.37). Catalysed by mannuronan 5-epimerase: algG (HU752_027455).
- (Alginate)n <=> Oligouronide with 4-deoxy-alpha-L-erythro-hex-4-enopyranuronosyl group (R03706, EC 4.2.2.3). Catalysed by poly(beta-D-mannuronate) lyase: HU752_027465.
- L-Alanine <=> D-Alanine (R00401, EC 5.1.1.1). Catalysed by alanine racemase: alr (HU752_000070).
- Formate <=> CO2. Formate + NAD+ <=> H+ + CO2 + NADH (R00519, EC 1.17.1.9). Catalysed by formate dehydrogenase major subunit: fdhF (HU752_006205), fdnG (HU752_029180); formate dehydrogenase iron-sulfur subunit: HU752_006210, fdxH (HU752_029175); formate dehydrogenase subunit delta: HU752_006200; formate dehydrogenase subunit gamma: HU752_006215, HU752_029170.
- L-Citrulline <=> L-Arginine. L-Arginine + H2O <=> L-Citrulline + Ammonia (R00552, EC 3.5.3.6). Catalysed by arginine deiminase: arcA (HU752_007280).
- 4-Guanidinobutanamide <=> 4-Guanidinobutanoate. 4-Guanidinobutanamide + H2O <=> 4-Guanidinobutanoate + Ammonia (R03180, EC 3.5.1.4). Catalysed by amidase: HU752_012675, HU752_018940, HU752_021990.
- 4-Guanidinobutanoate <=> 4-Aminobutanoate. 4-Guanidinobutanoate + H2O <=> 4-Aminobutanoate + Urea (R01990, EC 3.5.3.7). Catalysed by guanidinobutyrase: speB (HU752_008800).
- L-Arginine <=> D-Arginine (R00567, EC 5.1.1.10). Catalysed by amino-acid racemase: HU752_016340.
- 5-Guanidino-2-oxopentanoate <=> 4-Guanidinobutanal. 5-Guanidino-2-oxopentanoate <=> 4-Guanidinobutanal + CO2 (R03178, EC 4.1.1.75). Catalysed by 5-guanidino-2-oxopentanoate decarboxylase: HU752_013320.
- 4-Guanidinobutanal <=> 4-Guanidinobutanoate. 4-Guanidinobutanal + NAD+ + H2O <=> 4-Guanidinobutanoate + NADH + H+ (R03177, EC 1.2.1.54). Catalysed by 4-guanidinobutyraldehyde dehydrogenase / NAD-dependent aldehyde dehydrogenase: HU752_000120, HU752_022010.
- Indole <=> L-Tryptophan. L-Serine + Indole <=> L-Tryptophan + H2O (R00674, EC 4.2.1.20). Catalysed by tryptophan synthase alpha chain: trpA; tryptophan synthase beta chain: trpB.
- 3-Dehydroshikimate <=> Shikimate. Shikimate + PQQ <=> 3-Dehydroshikimate + PQQH2 (R02415, EC 1.1.5.8). Catalysed by quinate dehydrogenase (quinone): HU752_017005.
- 3-Dehydroshikimate <=> Shikimate. Shikimate + NAD+ <=> 3-Dehydroshikimate + NADH + H+ (R06847, EC 1.1.1.24). Catalysed by quinate/shikimate dehydrogenase (NAD+): HU752_004900.
- Pyridoxal phosphate <=> Pyridoxamine phosphate. Pyridoxamine phosphate + H2O + Oxygen <=> Pyridoxal phosphate + Ammonia + Hydrogen peroxide (R00277, EC 1.4.3.5). Catalysed by pyridoxamine 5'-phosphate oxidase: pdxH.
- Pyridoxamine phosphate <=> Pyridoxamine. ATP + Pyridoxamine <=> ADP + Pyridoxamine phosphate (R02493, EC 2.7.1.35). Catalysed by pyridoxine kinase: pdxY.
- D-Gluconic acid <=> D-Glucono-1,5-lactone. D-Glucono-1,5-lactone + H2O <=> D-Gluconic acid (R01519, EC 3.1.1.17). Catalysed by gluconolactonase: HU752_022150.
- D-Glucono-1,5-lactone <=> D-Glucose. D-Glucose + Quinone <=> D-Glucono-1,5-lactone + Hydroquinone (R00305, EC 1.1.5.9). Catalysed by glucose dehydrogenase: HU752_031595.
- D-Glucono-1,5-lactone <=> D-Glucose. D-Glucose + Ubiquinone <=> D-Glucono-1,5-lactone + Ubiquinol (R06620, EC 1.1.5.2). Catalysed by quinoprotein glucose dehydrogenase: HU752_027175.
- D-Gluconic acid <=> 6-Phospho-D-gluconate. ATP + D-Gluconic acid <=> ADP + 6-Phospho-D-gluconate (R01737, EC 2.7.1.12). Catalysed by gluconokinase: HU752_026275.
- O-Phospho-L-serine <=> L-Cysteine. O-Phospho-L-serine + Hydrogen sulfide <=> L-Cysteine + Orthophosphate (R07274, EC 2.5.1.47). Catalysed by cysteine synthase: cysK, HU752_026600.
- Tryptamine <=> Indole-3-acetaldehyde. Tryptamine + H2O + Oxygen <=> Indole-3-acetaldehyde + Ammonia + Hydrogen peroxide (R02173, EC 1.4.3.4). Catalysed by monoamine oxidase: HU752_008030.
- 3-Hydroxy-9,10-secoandrosta-1,3,5(10)-triene-9,17-dione <=> 3,4-Dihydroxy-9,10-secoandrosta-1,3,5(10)-triene-9,17-dione. 3-Hydroxy-9,10-secoandrosta-1,3,5(10)-triene-9,17-dione + Reduced FMN + Oxygen <=> 3,4-Dihydroxy-9,10-secoandrosta-1,3,5(10)-triene-9,17-dione + FMN + H2O (R09819, EC 1.14.14.12). Catalysed by 3-hydroxy-9,10-secoandrosta-1,3,5(10)-triene-9,17-dione monooxygenase reductase component: HU752_013945.
- Thymine <=> Thymidine. Thymidine + Orthophosphate <=> Thymine + 2-Deoxy-D-ribose 1-phosphate (R01570, EC 2.4.2.2). Catalysed by purine/pyrimidine-nucleoside phosphorylase: HU752_023705.
- dTTP <=> dTMP. dTTP + H2O <=> dTMP + Diphosphate (R11323, EC 3.6.1.9, 3.6.1.-). Catalysed by nucleoside triphosphate diphosphatase: mazG; nucleoside triphosphate pyrophosphatase: HU752_027995.
- dTMP <=> Thymine. dTMP + H2O <=> Thymine + 2-Deoxy-D-ribose 1-phosphate (R12956, EC 3.2.2.10). Catalysed by pyrimidine/purine-5'-nucleotide nucleosidase: ppnN.
- Thymidine <=> dTMP. dTMP + H2O <=> Thymidine + Orthophosphate (R01569, EC 3.1.3.5). Catalysed by 5'-nucleotidase: HU752_024980; 5'/3'-nucleotidase: surE.
- 7,8-Diaminononanoate <=> 8-Amino-7-(carboxyamino)nonanoate. 7,8-Diaminononanoate + CO2 <=> 8-Amino-7-(carboxyamino)nonanoate (R12933, EC 6.3.3.3). Catalysed by dethiobiotin synthetase: bioD.
- 3-Hydroxypimeloyl-CoA <=> 3-Oxopimeloyl-CoA. 3-Hydroxypimeloyl-CoA + NAD+ <=> 3-Oxopimeloyl-CoA + NADH + H+ (R05305, EC 1.1.1.35). Catalysed by 3-hydroxyacyl-CoA dehydrogenase / enoyl-CoA hydratase / 3-hydroxybutyryl-CoA epimerase: HU752_024245; 3-hydroxyacyl-CoA dehydrogenase / enoyl-CoA hydratase / 3-hydroxybutyryl-CoA epimerase / enoyl-CoA isomerase: fadB.
- 3-Oxopimeloyl-CoA <=> Glutaryl-CoA. 3-Oxopimeloyl-CoA + CoA <=> Glutaryl-CoA + Acetyl-CoA (R05586, EC 2.3.1.16). Catalysed by acetyl-CoA acyltransferase: HU752_009655, fadA.
- Biotin <=> Biotinyl-5'-AMP. ATP + Biotin <=> Diphosphate + Biotinyl-5'-AMP (R01074, EC 6.3.4.15). Catalysed by BirA family transcriptional regulator, biotin operon repressor / biotin---[acetyl-CoA-carboxylase] ligase: birA (HU752_029490).
- Biotinyl-5'-AMP <=> Holo-[carboxylase]. Biotinyl-5'-AMP + Apo-[carboxylase] <=> AMP + Holo-[carboxylase] (R05145, EC 6.3.4.15). Catalysed by BirA family transcriptional regulator, biotin operon repressor / biotin---[acetyl-CoA-carboxylase] ligase: birA.
- (S)-Allantoin <=> (R)(-)-Allantoin (R03925, EC 5.1.99.3). Catalysed by allantoin racemase: HU752_024135.
- (S)-Ureidoglycolate <=> Urea. (S)-Ureidoglycolate <=> Glyoxylate + Urea (R00776, EC 4.3.2.3). Catalysed by ureidoglycolate lyase: HU752_009465.
- Urea <=> HCO3-. Urea + 2 H2O <=> HCO3- + 2 Ammonia (R13420, EC 3.5.1.5). Catalysed by urease subunit alpha: ureC (HU752_003875); urease subunit beta: HU752_003880; urease subunit gamma: ureA (HU752_003895).
- HCO3- <=> CO2. HCO3- + H+ <=> CO2 + H2O (R10092, EC 4.2.1.1). Catalysed by carbonic anhydrase: HU752_001320, HU752_018750, can (HU752_028395).
- alpha-Maltose 1-phosphate <=> Amylose. alpha-Maltose 1-phosphate + Amylose(n) <=> Orthophosphate + Amylose(n+2) (R09994, EC 2.4.99.16). Catalysed by starch synthase (maltosyl-transferring): HU752_012365.
- Starch <=> Dextrin. Starch <=> Dextrin + Maltose (R02112, EC 3.2.1.1). Catalysed by maltose alpha-D-glucosyltransferase / alpha-amylase: treS (HU752_012370).
- Maltodextrin <=> Maltose. Maltodextrin + H2O <=> Maltose (R11262, EC 3.2.1.1). Catalysed by maltose alpha-D-glucosyltransferase / alpha-amylase: treS.
- Maltose <=> alpha,alpha-Trehalose (R01557, EC 5.4.99.16). Catalysed by maltose alpha-D-glucosyltransferase / alpha-amylase: treS.
- Maltose <=> D-Glucose. Amylose + n D-Glucose <=> n Maltose (R05196, EC 2.4.1.25). Catalysed by 4-alpha-glucanotransferase: malQ.
- S-Adenosyl-L-homocysteine <=> S-Inosyl-L-homocysteine. S-Adenosyl-L-homocysteine + H2O <=> S-Inosyl-L-homocysteine + Ammonia (R00193, EC 3.5.4.28). Catalysed by 5-methylthioadenosine/S-adenosylhomocysteine deaminase: HU752_009730.
- Tetrahydrobiopterin <=> 4a-Hydroxytetrahydrobiopterin. L-Phenylalanine + Tetrahydrobiopterin + Oxygen <=> L-Tyrosine + 4a-Hydroxytetrahydrobiopterin (R07211, EC 1.14.16.1). Catalysed by phenylalanine-4-hydroxylase: phhA.
- 4a-Hydroxytetrahydrobiopterin <=> Dihydrobiopterin. 4a-Hydroxytetrahydrobiopterin <=> Dihydrobiopterin + H2O (R04734, EC 4.2.1.96). Catalysed by 4a-hydroxytetrahydrobiopterin dehydratase: HU752_008965.
- Tetrahydrobiopterin <=> 7,8-Dihydrobiopterin. Tetrahydrobiopterin + NADP+ <=> 7,8-Dihydrobiopterin + NADPH + H+ (R11765, EC 1.5.1.3). Catalysed by dihydrofolate reductase: HU752_030905.
- L-Ornithine <=> L-Proline. L-Ornithine <=> L-Proline + Ammonia (R00671, EC 4.3.1.12). Catalysed by ornithine cyclodeaminase: HU752_015660.
- O-Acetyl-L-serine <=> S-Sulfo-L-cysteine. O-Acetyl-L-serine + Thiosulfate <=> S-Sulfo-L-cysteine + Acetate (R03132, EC 2.5.1.144). Catalysed by S-sulfo-L-cysteine synthase (O-acetyl-L-serine-dependent): cysM (HU752_025760).
- Naringenin <=> Naringenin 7-O-beta-D-glucoside. Naringenin 7-O-beta-D-glucoside + H2O <=> Naringenin + beta-D-Glucose (R13081, EC 3.2.1.21). Catalysed by beta-glucosidase: bglX.
- Tyramine <=> 4-Hydroxyphenylacetaldehyde. Tyramine + H2O + Oxygen <=> 4-Hydroxyphenylacetaldehyde + Ammonia + Hydrogen peroxide (R02382, EC 1.4.3.4). Catalysed by monoamine oxidase: HU752_008030.
- (S)-4-Hydroxymandelonitrile <=> Dhurrin. Dhurrin + H2O <=> (S)-4-Hydroxymandelonitrile + beta-D-Glucose (R10035, EC 3.2.1.21). Catalysed by beta-glucosidase: bglX.
- Galactosylceramide <=> Sulfatide. Sulfatide + H2O <=> Galactosylceramide + Sulfate (R04856, EC 3.1.6.1). Catalysed by arylsulfatase: HU752_001965.
- Reduced FMN <=> FMN. Reduced FMN + NADP+ <=> FMN + NADPH + H+ (R05706, EC 1.5.1.38). Catalysed by FMN reductase: ssuE, msuE.
- Reduced FMN <=> Dimethylbenzimidazole. Reduced FMN + Oxygen <=> Dimethylbenzimidazole + D-Erythrose 4-phosphate + H2O (R09083, EC 1.13.11.79). Catalysed by 5,6-dimethylbenzimidazole synthase: bluB (HU752_025660).
- Reduced FMN <=> Prenylated FMNH2. Dimethylallyl phosphate + Reduced FMN <=> Prenylated FMNH2 + Orthophosphate (R11225, EC 2.5.1.129). Catalysed by flavin prenyltransferase: ubiX.
- 2-Hydroxyhepta-2,4-dienedioate <=> 2,4-Dihydroxyhept-2-enedioate. 2-Hydroxyhepta-2,4-dienedioate + H2O <=> 2,4-Dihydroxyhept-2-enedioate (R06897, EC 4.2.1.-). Catalysed by 2-oxo-hept-3-ene-1,7-dioate hydratase: hpaH (HU752_019685).
- 2-Oxohept-3-enedioate <=> 2,4-Dihydroxyhept-2-enedioate. 2-Oxohept-3-enedioate + H2O <=> 2,4-Dihydroxyhept-2-enedioate (R04132, EC 4.2.1.-). Catalysed by 2-oxo-hept-3-ene-1,7-dioate hydratase: hpaH.
- Methylamine <=> Formaldehyde. Methylamine + H2O + 2 Amicyanin <=> Formaldehyde + Ammonia + 2 Reduced amicyanin + 2 H+ (R00606, EC 1.4.9.1). Catalysed by quinohemoprotein amine dehydrogenase: peaA (HU752_028865).
- Formaldehyde <=> Formate. Formaldehyde + NAD+ + H2O <=> Formate + NADH + H+ (R00604, EC 1.2.1.46). Catalysed by glutathione-independent formaldehyde dehydrogenase: fdhA (HU752_030075).
- S-(Hydroxymethyl)glutathione <=> S-Formylglutathione. S-(Hydroxymethyl)glutathione + NAD+ <=> S-Formylglutathione + NADH + H+ (R06983, EC 1.1.1.284). Catalysed by S-(hydroxymethyl)glutathione dehydrogenase / alcohol dehydrogenase: HU752_007040.
- S-Formylglutathione <=> Formate. S-Formylglutathione + H2O <=> Formate + Glutathione (R00527, EC 3.1.2.12). Catalysed by S-formylglutathione hydrolase: fghA (HU752_007045).
- Methylamine <=> N-Methyl-L-glutamate. Methylamine + L-Glutamate <=> Ammonia + N-Methyl-L-glutamate (R01586, EC 2.1.1.21). Catalysed by methylamine---glutamate N-methyltransferase subunit A: HU752_021850; methylamine---glutamate N-methyltransferase subunit B: HU752_021845; methylamine---glutamate N-methyltransferase subunit C: HU752_021840.
- D-Galacturonate <=> D-Galactaro-1,5-lactone. D-Galacturonate + NAD+ <=> D-Galactaro-1,5-lactone + NADH + H+ (R10841, EC 1.1.1.203). Catalysed by uronate dehydrogenase: HU752_009435, HU752_012090.
- Molybdoenzyme molybdenum cofactor <=> Guanylyl molybdenum cofactor. Molybdoenzyme molybdenum cofactor + GTP <=> Guanylyl molybdenum cofactor + Diphosphate (R11581, EC 2.7.7.77). Catalysed by molybdenum cofactor guanylyltransferase: mobA (HU752_023890).
- Molybdoenzyme molybdenum cofactor <=> Cytidylyl molybdenum cofactor. Molybdoenzyme molybdenum cofactor + CTP <=> Cytidylyl molybdenum cofactor + Diphosphate (R11582, EC 2.7.7.76). Catalysed by molybdenum cofactor cytidylyltransferase: HU752_024565.
- Dopamine <=> 3,4-Dihydroxyphenylacetaldehyde. Dopamine + H2O + Oxygen <=> 3,4-Dihydroxyphenylacetaldehyde + Ammonia + Hydrogen peroxide (R04300, EC 1.4.3.4). Catalysed by monoamine oxidase: HU752_008030.
- 3-Methoxytyramine <=> 3-Methoxy-4-hydroxyphenylacetaldehyde. 3-Methoxytyramine + H2O + Oxygen <=> 3-Methoxy-4-hydroxyphenylacetaldehyde + Hydrogen peroxide + Ammonia (R04890, EC 1.4.3.4). Catalysed by monoamine oxidase: HU752_008030.
- 5-Oxoproline <=> L-Glutamate. ATP + 5-Oxoproline + 2 H2O <=> ADP + Orthophosphate + L-Glutamate (R00251, EC 3.5.2.9). Catalysed by 5-oxoprolinase (ATP-hydrolysing) subunit A: HU752_008600; 5-oxoprolinase (ATP-hydrolysing) subunit B: HU752_008605.
- Propanoate <=> Propanoyl-CoA. ATP + Propanoate + CoA <=> AMP + Diphosphate + Propanoyl-CoA (R00925, EC 6.2.1.1). Catalysed by acetyl-CoA synthetase: HU752_014230, acs.
- myo-Inositol 4-phosphate <=> myo-Inositol. myo-Inositol 4-phosphate + H2O <=> myo-Inositol + Orthophosphate (R01186, EC 3.1.3.25). Catalysed by myo-inositol-1(or 4)-monophosphatase: HU752_006270.
- Agmatine <=> N-Carbamoylputrescine. Agmatine + H2O <=> N-Carbamoylputrescine + Ammonia (R01416, EC 3.5.3.12). Catalysed by agmatine deiminase: aguA (HU752_002465).
- 4-Aminobutyraldehyde <=> 4-Aminobutanoate. 4-Aminobutyraldehyde + NADP+ + H2O <=> 4-Aminobutanoate + NADPH + H+ (R01986, EC 1.2.1.3). Catalysed by aldehyde dehydrogenase (NAD+): HU752_010840.
- 4-Aminobutyraldehyde <=> 4-Aminobutanoate. 4-Aminobutyraldehyde + NAD+ + H2O <=> 4-Aminobutanoate + NADH + H+ (R02549, EC 1.2.1.19, 1.2.1.3, 1.2.1.-). Catalysed by aldehyde dehydrogenase (NAD+): HU752_010840; aminobutyraldehyde dehydrogenase: HU752_006650, HU752_006675; 4-guanidinobutyraldehyde dehydrogenase / NAD-dependent aldehyde dehydrogenase: HU752_000120, HU752_022010.
- Putrescine <=> 4-Aminobutyraldehyde. Putrescine + 2-Oxoglutarate <=> 4-Aminobutyraldehyde + L-Glutamate (R01155, EC 2.6.1.82). Catalysed by putrescine aminotransferase: HU752_018945.
- Putrescine <=> 4-Aminobutyraldehyde. Putrescine + Pyruvate <=> 4-Aminobutyraldehyde + L-Alanine (R08714, EC 2.6.1.113). Catalysed by putrescine---pyruvate transaminase: HU752_002265, HU752_015480.
- Carboxyspermidine <=> Spermidine. Carboxyspermidine <=> Spermidine + CO2 (R09081, EC 4.1.1.96). Catalysed by carboxynorspermidine decarboxylase: nspC.
- Spermidine <=> 1,3-Diaminopropane + 4-Aminobutyraldehyde. Spermidine + Oxygen + H2O <=> 1,3-Diaminopropane + 4-Aminobutyraldehyde + Hydrogen peroxide (R01914, EC 1.5.99.6). Catalysed by spermidine dehydrogenase: HU752_006640.
- Spermidine <=> 1,3-Diaminopropane + 4-Aminobutyraldehyde. Spermidine + Acceptor + H2O <=> 1,3-Diaminopropane + 4-Aminobutyraldehyde + Reduced acceptor (R01915, EC 1.5.99.6). Catalysed by spermidine dehydrogenase: HU752_006640.
- L-Noradrenaline <=> 3,4-Dihydroxymandelaldehyde. L-Noradrenaline + H2O + Oxygen <=> 3,4-Dihydroxymandelaldehyde + Ammonia + Hydrogen peroxide (R02532, EC 1.4.3.4). Catalysed by monoamine oxidase: HU752_008030.
- 3,4-Dihydroxymandelaldehyde <=> L-Adrenaline. L-Adrenaline + H2O + Oxygen <=> 3,4-Dihydroxymandelaldehyde + Methylamine + Hydrogen peroxide (R02919, EC 1.4.3.4). Catalysed by monoamine oxidase: HU752_008030.
- L-Metanephrine <=> 3-Methoxy-4-hydroxyphenylglycolaldehyde. L-Metanephrine + H2O + Oxygen <=> 3-Methoxy-4-hydroxyphenylglycolaldehyde + Hydrogen peroxide + Methylamine (R04894, EC 1.4.3.4). Catalysed by monoamine oxidase: HU752_008030.
- 3,4-Dihydroxymandelaldehyde <=> 3,4-Dihydroxyphenylethyleneglycol. 3,4-Dihydroxyphenylethyleneglycol + NAD+ <=> 3,4-Dihydroxymandelaldehyde + NADH + H+ (R04880, EC 1.1.1.1). Catalysed by alcohol dehydrogenase: HU752_021660; S-(hydroxymethyl)glutathione dehydrogenase / alcohol dehydrogenase: HU752_007040; alcohol dehydrogenase: yiaY (HU752_008075).
- L-Normetanephrine <=> 3-Methoxy-4-hydroxyphenylglycolaldehyde. L-Normetanephrine + H2O + Oxygen <=> 3-Methoxy-4-hydroxyphenylglycolaldehyde + Ammonia + Hydrogen peroxide (R04893, EC 1.4.3.4). Catalysed by monoamine oxidase: HU752_008030.
- Creatinine <=> Creatine. Creatinine + H2O <=> Creatine (R01884, EC 3.5.2.10). Catalysed by creatinine amidohydrolase: HU752_016095.
- Creatinine <=> N-Methylhydantoin. Creatinine + H2O <=> N-Methylhydantoin + Ammonia (R02922, EC 3.5.4.21). Catalysed by cytosine/creatinine deaminase: codA.
- L-Glutamate 5-semialdehyde <=> L-Glutamate. L-Glutamate 5-semialdehyde + NAD+ + H2O <=> L-Glutamate + NADH + H+ (R00245, EC 1.2.1.88). Catalysed by RHH-type transcriptional regulator, proline utilization regulon repressor / proline dehydrogenase / delta 1-pyrroline-5-carboxylate dehydrogenase: putA.
- 3'-Phosphoadenylyl sulfate <=> Adenylyl sulfate. 3'-Phosphoadenylyl sulfate + H2O <=> Adenylyl sulfate + Orthophosphate (R00508, EC 3.1.3.7). Catalysed by 3'(2'), 5'-bisphosphate nucleotidase: cysQ (HU752_002420).
- Parapyruvate <=> Pyruvate. Parapyruvate <=> 2 Pyruvate (R00008, EC 4.1.3.17). Catalysed by 4-hydroxy-4-methyl-2-oxoglutarate aldolase: HU752_016720.
- sn-Glycerol 3-phosphate <=> Glycerone phosphate. sn-Glycerol 3-phosphate + NAD+ <=> Glycerone phosphate + NADH + H+ (R00842, EC 1.1.1.94). Catalysed by glycerol-3-phosphate dehydrogenase (NAD(P)+): HU752_025205.
- sn-Glycerol 3-phosphate <=> Glycerone phosphate. sn-Glycerol 3-phosphate + NADP+ <=> Glycerone phosphate + NADPH + H+ (R00844, EC 1.1.1.94). Catalysed by glycerol-3-phosphate dehydrogenase (NAD(P)+): HU752_025205.
- sn-Glycerol 3-phosphate <=> Glycerol. ATP + Glycerol <=> ADP + sn-Glycerol 3-phosphate (R00847, EC 2.7.1.30). Catalysed by glycerol kinase: glpK (HU752_026940).
- sn-Glycerol 3-phosphate <=> Glycerone phosphate. sn-Glycerol 3-phosphate + FAD <=> Glycerone phosphate + FADH2 (R00848, EC 1.1.5.3). Catalysed by glycerol-3-phosphate dehydrogenase: glpD (HU752_026950).
- sn-Glycerol 3-phosphate <=> 1-Acyl-sn-glycerol 3-phosphate. Acyl phosphate + sn-Glycerol 3-phosphate <=> 1-Acyl-sn-glycerol 3-phosphate + Orthophosphate (R12241, EC 2.3.1.275). Catalysed by acyl phosphate:glycerol-3-phosphate acyltransferase: plsY (HU752_029740).
- 1,2-Diacyl-sn-glycerol <=> Phosphatidate. ATP + 1,2-Diacyl-sn-glycerol <=> ADP + Phosphatidate (R02240, EC 2.7.1.107). Catalysed by diacylglycerol kinase (ATP): HU752_007495.
- N-Acetyl-D-glucosamine 6-phosphate <=> D-Glucosamine 6-phosphate. N-Acetyl-D-glucosamine 6-phosphate + H2O <=> D-Glucosamine 6-phosphate + Acetate (R02059, EC 3.5.1.25). Catalysed by N-acetylglucosamine-6-phosphate deacetylase: nagA (HU752_006480).
- 3-(Methylthio)propanoate <=> 1,2-Dihydroxy-5-(methylthio)pent-1-en-3-one. 1,2-Dihydroxy-5-(methylthio)pent-1-en-3-one + Oxygen <=> 3-(Methylthio)propanoate + Formate + CO (R07363, EC 1.13.11.53). Catalysed by 1,2-dihydroxy-3-keto-5-methylthiopentene dioxygenase: HU752_009565.
- Ethanolamine <=> Acetaldehyde. Ethanolamine <=> Acetaldehyde + Ammonia (R00749, EC 4.3.1.7). Catalysed by ethanolamine ammonia-lyase large subunit: HU752_028970; ethanolamine ammonia-lyase small subunit: eutC (HU752_028975).
- CDP-diacylglycerol <=> Phosphatidylglycerophosphate. CDP-diacylglycerol + sn-Glycerol 3-phosphate <=> CMP + Phosphatidylglycerophosphate (R01801, EC 2.7.8.5). Catalysed by CDP-diacylglycerol---glycerol-3-phosphate 3-phosphatidyltransferase: pgsA (HU752_022270).
- Phosphatidylglycerophosphate <=> Phosphatidylglycerol. Phosphatidylglycerophosphate + H2O <=> Phosphatidylglycerol + Orthophosphate (R02029, EC 3.1.3.27). Catalysed by phosphatidylglycerophosphatase A: HU752_029080.
- Cardiolipin <=> Phosphatidylglycerol. 2 Phosphatidylglycerol <=> Cardiolipin + Glycerol (R07390, EC 2.7.8.-). Catalysed by cardiolipin synthase A/B: cls (HU752_000805), HU752_007790, clsB (HU752_020620).
- Cardiolipin <=> Phosphatidylglycerol. Phosphatidylglycerol + Phosphatidylethanolamine <=> Cardiolipin + Ethanolamine (R11062, EC 2.7.8.-). Catalysed by cardiolipin synthase C: HU752_000110.
- D-Glucose 6-phosphate <=> D-Glucose. ATP + D-Glucose <=> ADP + D-Glucose 6-phosphate (R00299, EC 2.7.1.2). Catalysed by glucokinase: HU752_026460.
- D-Glucose 6-phosphate <=> D-Fructose 6-phosphate (R00771, EC 5.3.1.9). Catalysed by glucose-6-phosphate isomerase: pgi.
- Glutathione <=> Cys-Gly. Glutathione + H2O <=> Cys-Gly + L-Glutamate (R00494, EC 3.4.19.13). Catalysed by gamma-glutamyltranspeptidase / glutathione hydrolase: ggt (HU752_013145), HU752_019925, ggt (HU752_028930).
- Cys-Gly <=> Glycine + L-Cysteine. Cys-Gly + H2O <=> L-Cysteine + Glycine (R00899, EC 3.4.11.1, 3.4.11.2). Catalysed by leucyl aminopeptidase: HU752_006400; aminopeptidase N: pepN (HU752_011115).
- Glutathione <=> (5-L-Glutamyl)-L-amino acid. Glutathione + L-Amino acid <=> Cys-Gly + (5-L-Glutamyl)-L-amino acid (R01262, EC 2.3.2.2). Catalysed by gamma-glutamyltranspeptidase / glutathione hydrolase: ggt, HU752_019925.
- Glutathione <=> R-S-Glutathione. RX + Glutathione <=> Halide + R-S-Glutathione (R03522, EC 2.5.1.18). Catalysed by glutathione S-transferase: HU752_000900, HU752_009510, yfcF (HU752_011920), HU752_018810, HU752_024625, gstA (HU752_026315), HU752_031490.
- R-S-Glutathione <=> R-S-Cysteinylglycine. R-S-Glutathione + H2O <=> R-S-Cysteinylglycine + L-Glutamate (R03916, EC 2.3.2.2). Catalysed by gamma-glutamyltranspeptidase / glutathione hydrolase: ggt, HU752_019925.
- R-S-Cysteinylglycine <=> S-Substituted L-cysteine. R-S-Cysteinylglycine + H2O <=> S-Substituted L-cysteine + Glycine (R04951, EC 3.4.11.1, 3.4.11.2). Catalysed by leucyl aminopeptidase: HU752_006400; aminopeptidase N: pepN.
- Glutathione disulfide <=> Glutathione. 2 Glutathione + NADP+ <=> Glutathione disulfide + NADPH + H+ (R00115, EC 1.8.1.7). Catalysed by glutathione reductase (NADPH): gorA (HU752_012990).
- Glutathione <=> 5-Oxoproline + Cys-Gly. Glutathione <=> Cys-Gly + 5-Oxoproline (R11861, EC 4.3.2.7). Catalysed by glutathione-specific gamma-glutamylcyclotransferase: HU752_031295.
- Glutathione disulfide <=> Glutathione. Hydrogen peroxide + 2 Glutathione <=> Glutathione disulfide + 2 H2O (R00274, EC 1.11.1.9). Catalysed by glutathione peroxidase: HU752_024010, HU752_025610, HU752_027800.
- L-Fuculose 1-phosphate <=> Glycerone phosphate. L-Fuculose 1-phosphate <=> Glycerone phosphate + (S)-Lactaldehyde (R02262, EC 4.1.2.17). Catalysed by L-fuculose-phosphate aldolase: HU752_011660.
- Nitroalkane <=> Nitrite. Ethylnitronate + Oxygen + Reduced FMN <=> Acetaldehyde + Nitrite + FMN + H2O (R00025, EC 1.13.12.16). Catalysed by nitronate monooxygenase: HU752_012940, HU752_021625, HU752_029550.
- Peptide <=> L-Proline. Peptide + H2O <=> L-Proline + Peptide (R00135, EC 3.4.11.5). Catalysed by proline iminopeptidase: pip (HU752_002865), HU752_017215.
- 4-Carboxy-4-hydroxy-2-oxoadipate <=> Oxaloacetate. 4-Carboxy-4-hydroxy-2-oxoadipate <=> Oxaloacetate + Pyruvate (R00350, EC 4.1.3.17). Catalysed by 4-hydroxy-4-methyl-2-oxoglutarate aldolase: HU752_016720.
- 4-Hydroxy-2-oxoglutarate <=> Glyoxylate. 4-Hydroxy-2-oxoglutarate <=> Pyruvate + Glyoxylate (R00470, EC 4.1.3.42). Catalysed by 2-dehydro-3-deoxyphosphogluconate aldolase / (4S)-4-hydroxy-2-oxoglutarate aldolase: HU752_026390.
- L-Asparagine <=> L-Aspartate. L-Asparagine + H2O <=> L-Aspartate + Ammonia (R00485, EC 3.5.1.1). Catalysed by L-asparaginase: HU752_015385, HU752_029145.
- Nitrile <=> Ammonia. Nitrile + 2 H2O <=> Carboxylate + Ammonia (R00540, EC 3.5.5.1). Catalysed by nitrilase: HU752_023135.
- L-Asparagine <=> L-Aspartate. ATP + L-Aspartate + L-Glutamine + H2O <=> AMP + Diphosphate + L-Asparagine + L-Glutamate (R00578, EC 6.3.5.4). Catalysed by asparagine synthase (glutamine-hydrolysing): HU752_009635, asnB (HU752_020210), HU752_020280.
- ITP <=> IMP. ITP + H2O <=> IMP + Diphosphate (R00720, EC 3.6.1.66). Catalysed by XTP/dITP diphosphohydrolase: rdgB; nucleoside triphosphate diphosphatase: mazG.
- ITP <=> IDP. ATP + IDP <=> ADP + ITP (R00722, EC 2.7.4.6). Catalysed by nucleoside-diphosphate kinase: ndk.
- Ethanol <=> Acetaldehyde. Ethanol + NADP+ <=> Acetaldehyde + NADPH + H+ (R00746, EC 1.1.1.2). Catalysed by alcohol dehydrogenase (NADP+): HU752_012840, HU752_024330.
- Ethanol <=> Acetaldehyde. Ethanol + NAD+ <=> Acetaldehyde + NADH + H+ (R00754, EC 1.1.1.1). Catalysed by alcohol dehydrogenase: HU752_021660; S-(hydroxymethyl)glutathione dehydrogenase / alcohol dehydrogenase: HU752_007040; alcohol dehydrogenase: yiaY.
- Mannitol <=> D-Fructose. Mannitol + NAD+ <=> D-Fructose + NADH + H+ (R00868, EC 1.1.1.67). Catalysed by mannitol 2-dehydrogenase: HU752_017730.
- D-Ribose <=> D-Ribose 5-phosphate. ATP + D-Ribose <=> ADP + D-Ribose 5-phosphate (R01051, EC 2.7.1.15). Catalysed by ribokinase: rbsK (HU752_021165).
- ADP-ribose <=> D-Ribose 5-phosphate. ADP-ribose + H2O <=> AMP + D-Ribose 5-phosphate (R01054, EC 3.6.1.13, 3.6.1.-). Catalysed by ADP-ribose diphosphatase: HU752_003490, HU752_013225; ADP compounds hydrolase: nudE (HU752_002415).
- O-Acetyl-L-homoserine <=> L-Homocysteine. O-Acetyl-L-homoserine + Hydrogen sulfide <=> L-Homocysteine + Acetate (R01287, EC 2.5.1.49). Catalysed by O-acetylhomoserine (thiol)-lyase: HU752_003305.
- 2-Oxosuccinamate <=> Oxaloacetate. 2-Oxosuccinamate + H2O <=> Oxaloacetate + Ammonia (R00348, EC 3.5.1.3). Catalysed by omega-amidase: HU752_006375.
- 5-Methylcytosine <=> Thymine. 5-Methylcytosine + H2O <=> Thymine + Ammonia (R01411, EC 3.5.4.1). Catalysed by cytosine/creatinine deaminase: codA.
- D-Xylose <=> D-Xylonolactone. D-Xylose + NAD+ <=> D-Xylonolactone + NADH + H+ (R01429, EC 1.1.1.175). Catalysed by D-xylose 1-dehydrogenase: HU752_028205.
- Cob(I)alamin <=> Cobamide coenzyme. ATP + Cob(I)alamin <=> Triphosphate + Cobamide coenzyme (R01492, EC 2.5.1.17). Catalysed by cob(I)alamin adenosyltransferase: HU752_008200; cob(I)alamin adenosyltransferase: cobO.
- 2-Amino-2-deoxy-D-gluconate <=> 2-Dehydro-3-deoxy-D-gluconate. 2-Amino-2-deoxy-D-gluconate <=> 2-Dehydro-3-deoxy-D-gluconate + Ammonia (R01544, EC 4.3.1.9). Catalysed by glucosaminate ammonia-lyase: trxB (HU752_027775).
- Deoxycytidine <=> dCMP. dCMP + H2O <=> Deoxycytidine + Orthophosphate (R01664, EC 3.1.3.5). Catalysed by 5'-nucleotidase: HU752_024980; 5'/3'-nucleotidase: surE.
- Pyridoxal <=> Pyridoxine. Pyridoxine + NADP+ <=> Pyridoxal + NADPH + H+ (R01708, EC 1.1.1.65). Catalysed by pyridoxine 4-dehydrogenase: HU752_020425.
- Pyridoxal <=> Pyridoxamine. Pyridoxamine + H2O + Oxygen <=> Pyridoxal + Ammonia + Hydrogen peroxide (R01710, EC 1.4.3.5). Catalysed by pyridoxamine 5'-phosphate oxidase: pdxH.
- Pyridoxal <=> Pyridoxine. Pyridoxine + Oxygen <=> Pyridoxal + Hydrogen peroxide (R01711, EC 1.4.3.5). Catalysed by pyridoxamine 5'-phosphate oxidase: pdxH.
- (R)-S-Lactoylglutathione <=> (R)-Lactate. (R)-S-Lactoylglutathione + H2O <=> Glutathione + (R)-Lactate (R01736, EC 3.1.2.6). Catalysed by hydroxyacylglutathione hydrolase: HU752_005730, gloB (HU752_010465).
- 2-Keto-D-gluconic acid <=> D-Gluconic acid. D-Gluconic acid + NADP+ <=> 2-Keto-D-gluconic acid + NADPH + H+ (R01739, EC 1.1.1.215). Catalysed by glyoxylate/hydroxypyruvate/2-ketogluconate reductase: HU752_027560.
- 2-Keto-D-gluconic acid <=> D-Gluconic acid. D-Gluconic acid + FAD <=> 2-Keto-D-gluconic acid + FADH2 (R01741, EC 1.1.99.3). Catalysed by gluconate 2-dehydrogenase alpha chain: HU752_013470, HU752_013525, HU752_013875; gluconate 2-dehydrogenase gamma chain: HU752_013475, HU752_013520, HU752_013870.
- O-Acetyl-L-homoserine <=> L-Homoserine. Acetyl-CoA + L-Homoserine <=> CoA + O-Acetyl-L-homoserine (R01776, EC 2.3.1.31). Catalysed by homoserine O-acetyltransferase/O-succinyltransferase: HU752_030730.
- Quinate <=> 3-Dehydroquinate. Quinate + NAD+ <=> 3-Dehydroquinate + NADH + H+ (R01872, EC 1.1.1.24). Catalysed by quinate/shikimate dehydrogenase (NAD+): HU752_004900.
